Fatty Acid Metabolism in an organism or community that the file does not name
Subsystem of gapfilled (petemeng/metagenomics-best-practices), a genome-scale metabolic model of an organism or community that the file does not name. It holds 19 reactions and 3 genes.
The model file names no subsystems; reactions are grouped by the subsystem or pathway that their identifiers have in BiGG, VMH, KEGG or MetaCyc, so a group may be only a fragment of its pathway.

reaction | equation | compartment | EC | gene rule | PMID
ACOAD24f: Acyl CoA dehydrogenase  cis tetradec 7 enoyl CoA | Flavin adenine dinucleotide oxidized + Tetradecenoyl-CoA (n-C14:1CoA) <-> Flavin adenine dinucleotide reduced + Trans cis tetradeca 2 7 dienoyl CoA | cytosol | - | - | -
ECOAH27: 3 hydroxyacyl CoA dehydratase  3 hydroxy  7Z  tetradecenyl CoA | S 3 hydroxy 7Z tetradecenyl CoA <-> H2O + Trans cis tetradeca 2 7 dienoyl CoA | cytosol | - | SGB_021__k141_25422_3 | -
DESAT18: Stearoyl CoA desaturase  n C180CoA   n C181CoA | H+ + Nicotinamide adenine dinucleotide phosphate - reduced + O2 + Stearoyl-CoA (n-C18:0CoA) -> 2 H2O + Nicotinamide adenine dinucleotide phosphate + Octadecenoyl-CoA (n-C18:1CoA) | cytosol | 1.14.19.1 | - | -
ECOAH28: 3 hydroxyacyl CoA dehydratase  3 hydroxy  5Z  dodedecenyl CoA | S 3 hydroxy 5Z dodedecenyl CoA <-> Trans cis dodedeca 2 5 dienoyl CoA + H2O | cytosol | - | SGB_021__k141_25422_3 | -
ACOAD25f: Acyl CoA dehydrogenase  cis dodedec 5 enoyl CoA  C121d5 | Cis dodedec 5 enoyl CoA + Flavin adenine dinucleotide oxidized + H+ <-> Trans cis dodedeca 2 5 dienoyl CoA + Flavin adenine dinucleotide reduced | cytosol | - | - | -
HACD22i: 3 hydroxyacyl CoA dehydrogenase  3 oxo  7Z  tetradecenyl CoA | S 3 hydroxy 7Z tetradecenyl CoA + Nicotinamide adenine dinucleotide -> 3 oxo 7Z tetradecenyl CoA + H+ + Nicotinamide adenine dinucleotide - reduced | cytosol | - | SGB_021__k141_25422_3 | -
KAT22: Acetyl CoA C acyltransferase  cis dodedec 5 enoyl CoA  C121d5 | 3 oxo 7Z tetradecenyl CoA + Coenzyme A -> Acetyl-CoA + Cis dodedec 5 enoyl CoA | cytosol | - | - | -
FAS80_L: Fatty acid synthase  n C80   lumped reaction | Acetyl-CoA + 8 H+ + 3 Malonyl CoA + 6 Nicotinamide adenine dinucleotide phosphate - reduced -> 3 CO2 + 4 Coenzyme A + 2 H2O + 6 Nicotinamide adenine dinucleotide phosphate + Octanoate (n-C8:0) | cytosol | 2.3.1.85 | SGB_021__k141_21026_2 or SGB_021__k141_26572_9 | -
FAS100: Fatty acid synthase  n C100 | 3 H+ + Malonyl CoA + 2 Nicotinamide adenine dinucleotide phosphate - reduced + Octanoate (n-C8:0) -> CO2 + Coenzyme A + Decanoate (n-C10:0) + H2O + 2 Nicotinamide adenine dinucleotide phosphate | cytosol | 2.3.1.85 | SGB_021__k141_21026_2 or SGB_021__k141_26572_9 | -
FAS120: Fatty acid synthase  n C120 | Decanoate (n-C10:0) + 3 H+ + Malonyl CoA + 2 Nicotinamide adenine dinucleotide phosphate - reduced -> CO2 + Coenzyme A + Dodecanoate (n-C12:0) + H2O + 2 Nicotinamide adenine dinucleotide phosphate | cytosol | 2.3.1.85 | SGB_021__k141_21026_2 or SGB_021__k141_26572_9 | -
FAS140: Fatty acid synthase  n C140 | Dodecanoate (n-C12:0) + 3 H+ + Malonyl CoA + 2 Nicotinamide adenine dinucleotide phosphate - reduced -> CO2 + Coenzyme A + H2O + 2 Nicotinamide adenine dinucleotide phosphate + Tetradecanoate (n-C14:0) | cytosol | 2.3.1.85 | SGB_021__k141_21026_2 or SGB_021__k141_26572_9 | -
FAO1: Fatty acid oxidation (tetradecanoate) | ATP + 7 Coenzyme A + 6 Flavin adenine dinucleotide oxidized + 6 H2O + 6 Nicotinamide adenine dinucleotide + Tetradecanoate (n-C14:0) -> 7 Acetyl-CoA + AMP + 6 Flavin adenine dinucleotide reduced + 6 H+ + 6 Nicotinamide adenine dinucleotide - reduced + Diphosphate | cytosol | - | - | -
FAS160: Fatty acid synthase  n C160 | 3 H+ + Malonyl CoA + 2 Nicotinamide adenine dinucleotide phosphate - reduced + Tetradecanoate (n-C14:0) -> CO2 + Coenzyme A + H2O + Hexadecanoate (n-C16:0) + 2 Nicotinamide adenine dinucleotide phosphate | cytosol | 2.3.1.85 | SGB_021__k141_21026_2 or SGB_021__k141_26572_9 | -
FAS180: Fatty acid synthase  n C180 | 3 H+ + Hexadecanoate (n-C16:0) + Malonyl CoA + 2 Nicotinamide adenine dinucleotide phosphate - reduced -> CO2 + Coenzyme A + H2O + 2 Nicotinamide adenine dinucleotide phosphate + Octadecanoate (n-C18:0) | cytosol | 2.3.1.85 | SGB_021__k141_21026_2 or SGB_021__k141_26572_9 | -
FAS181: Fatty acid synthase  n C181 | 4 H+ + Hexadecanoate (n-C16:0) + Malonyl CoA + 3 Nicotinamide adenine dinucleotide phosphate - reduced + O2 -> CO2 + Coenzyme A + 3 H2O + 3 Nicotinamide adenine dinucleotide phosphate + Octadecenoate (n-C18:1) | cytosol | - | SGB_021__k141_26572_9 | -
FAS161: Fatty acid synthase  n C161 | 4 H+ + Malonyl CoA + 3 Nicotinamide adenine dinucleotide phosphate - reduced + O2 + Tetradecanoate (n-C14:0) -> CO2 + Coenzyme A + 3 H2O + Hexadecenoate (n-C16:1) + 3 Nicotinamide adenine dinucleotide phosphate | cytosol | - | SGB_021__k141_26572_9 | -
HACD23i: 3 hydroxyacyl CoA dehydrogenase  3 oxo  5Z  dodedecenyl CoA | S 3 hydroxy 5Z dodedecenyl CoA + Nicotinamide adenine dinucleotide -> 3 oxo 5Z dodedecenyl CoA + H+ + Nicotinamide adenine dinucleotide - reduced | cytosol | - | SGB_021__k141_25422_3 | -
KAT23: Acetyl CoA C acyltransferase  cis dec 3 enoyl CoA  C101d3 | 3 oxo 5Z dodedecenyl CoA + Coenzyme A -> Acetyl-CoA + 1-decanoyl-CoA | cytosol | - | - | -
23CTI1: Decenyl coa cis trans isomerization  cis dec 3 enoyl CoA | 1-decanoyl-CoA -> Trans-Dec-2-enoyl-CoA + H+ | cytosol | - | SGB_021__k141_25422_3 | -